One subsystem of HOT1A3_ProkkaAnnotation_gapfill_model_SEED_model (wosnat/HOT1A3-model), a genome-scale metabolic model of an organism or community that the file does not name: 4 reactions and 6 genes.
The model file names no subsystems; reactions are grouped by the subsystem or pathway that their identifiers have in BiGG, VMH, KEGG or MetaCyc, so a group may be only a fragment of its pathway.

reaction | equation | compartment | EC | gene rule | PMID
GTP 7,8-8,9-dihydrolase | H2O + GTP -> Formate + H+ + 7,8-Dihydroneopterin 3'-triphosphate | cytosol_0 | 3.5.4.16 | ACZ81_RS18665 or ACZ81_RS18145 | -
2-octaprenyl-3-methyl-6-methoxy-1,4-benzoquinol hydroxylase | O2 + 2-Octaprenyl3-methyl-6-methoxy- 1,4-benzoquinol + A(H2) <-> H2O + 2-Octaprenyl-3-methyl-5-hydroxy-6-methoxy-1,4-benzoquinone + an oxidized electron carrier | cytosol_0 | 1.14.-.-, 1.14.99.60 | ACZ81_RS08865 or ACZ81_RS07170 | -
1,4-dihydroxy-2-naphthoate octaprenyltransferase | 1-4-Dihydroxy-2-naphthoate + Farnesylfarnesylgeraniol -> PPi + 2-Demethylmenaquinol 8 + CO2 | cytosol_0 | 2.5.1.74 | unknown gene | -
S-adenosylmethione:2-demthylmenaquinole methyltransferase (menaquinone 8) | S-Adenosyl-L-methionine + 2-Demethylmenaquinol 8 <-> S-Adenosyl-homocysteine + H+ + Menaquinol 8 | cytosol_0 | 2.1.1.163 | ACZ81_RS17515 or ACZ81_RS06675 | -

Genes: ACZ81_RS18665, ACZ81_RS18145, ACZ81_RS17515, ACZ81_RS06675, ACZ81_RS08865, ACZ81_RS07170

Subsystem: superpathway of chorismate metabolism